One subsystem of Gut microbiome atlas model msp_0010, a genome-scale metabolic model of Bacteroides fragilis 1 (metagenomic species pangenome msp_0010): 15 reactions.
The model file names no subsystems; reactions are grouped by the subsystem or pathway that their identifiers have in BiGG, VMH, KEGG or MetaCyc, so a group may be only a fragment of its pathway.

reaction | equation | compartment | EC | gene rule | PMID
(R)-2-Methyl-3-oxopropanoyl-CoA CoA-carbonylmutase | L-methylmalonyl-CoA ⇌ Succinyl-CoA | cytosol | 5.4.99.2 | - | -
L-Leucine:2-oxoglutarate aminotransferase | 2-Oxoglutarate + L-Leucine ⇌ L-Glutamate + 4MOP | cytosol | 2.6.1.42, 2.6.1.6, 2.6.1.67 | - | -
L-Valine:2-oxoglutarate aminotransferase | 2-Oxoglutarate + L-Valine ⇌ L-Glutamate + 3-Methyl-2-oxobutanoate | cytosol | 2.6.1.42, 2.6.1.6 | - | -
L-Isoleucine:2-oxoglutarate aminotransferase | 2-Oxoglutarate + L-Isoleucine ⇌ L-Glutamate + 3MOP | cytosol | 2.6.1.42 | - | -
rxn07434 | TPP + H+ + 3MOP → CO2 + 2-Methyl-1-hydroxybutyl-TPP | cytosol | 1.2.4.4 | - | -
rxn07435 | Lipoamide + 2-Methyl-1-hydroxybutyl-TPP → TPP + S-(2-Methylbutanoyl)-dihydrolipoamide-E | cytosol | 1.2.4.4 | - | -
rxn07430 | TPP + H+ + 3-Methyl-2-oxobutanoate → CO2 + 2-Methyl-1-hydroxypropyl-TPP | cytosol | 1.2.4.4 | - | -
rxn07431 | Lipoamide + 2-Methyl-1-hydroxypropyl-TPP → TPP + S-(2-Methylpropionyl)-dihydrolipoamide | cytosol | 1.2.4.4 | - | -
rxn07432 | TPP + H+ + 4MOP → CO2 + 3-Methyl-1-hydroxybutyl-TPP | cytosol | 1.2.4.4 | - | -
rxn07433 | Lipoamide + 3-Methyl-1-hydroxybutyl-TPP → TPP + S-(3-Methylbutanoyl)-dihydrolipoamide-E | cytosol | 1.2.4.4 | - | -
Propanoyl-CoA:carbon-dioxide ligase (ADP-forming) | ATP + Propionyl-CoA + H2CO3 → ADP + Phosphate + H+ + D-methylmalonyl-CoA | cytosol | 6.4.1.3 | - | -
(R)-2-Methyl-3-oxopropanoyl-CoA 2-epimerase | L-methylmalonyl-CoA ⇌ D-methylmalonyl-CoA | cytosol | 5.1.99.1 | - | -
(S)-Methylmalonate semialdehyde:NAD+ oxidoreductase | H2O + NAD + 3-Oxo-2-methylpropanoate → NADH + 2 H+ + Methylmalonate | cytosol | 1.2.1.3 | - | -
3-Methylbutanoyl-CoA:(acceptor) 2,3-oxidoreductase | FADH2 + Dimethylacryloyl-CoA → FAD + Isovaleryl-CoA | cytosol | 1.3.99.3, 1.3.99.10 | - | -
3-Methylcrotonoyl-CoA:carbon-dioxide ligase (ADP-forming) | ATP + H2CO3 + Dimethylacryloyl-CoA ⇌ ADP + Phosphate + H+ + 3-Methylglutaconyl-CoA | cytosol | 6.4.1.4 | - | -

Subsystem: Valine, leucine and isoleucine degradation